Starch and sucrose metabolism in Bacillus cereus 172560W
Subsystem of AGORA2 Bacillus cereus 172560W, a genome-scale metabolic model of Bacillus cereus 172560W, version 2.01. It holds 21 reactions and 21 genes.

1. Alpha-Amylase, Extracellular (Strch1 -> Strch2) (AMY1e)
   8 H2O + starch, structure 1 (1,6-{7[1,4-Glc], 4[1,4-Glc]}) -> 8 D-glucose + starch, structure 2 (1,6-{2[1,4-Glc], [1,4-Glc]})  (extracellular space)

2. Oligo-1, 6-Glucosidase (Strch2 ->Strch3), Extracellular (O16G2e)
   H2O + starch, structure 2 (1,6-{2[1,4-Glc], [1,4-Glc]}) -> D-glucose + Maltose  (extracellular space)

3. Alpha-Amylase, Extracellular (Glygn2 -> Glygn4) (AMY2e)
   glycogen, structure 2 (glycogenin-1,6-{7[1,4-Glc], 4[1,4-Glc]}) + 8 H2O -> 8 D-glucose + glycogen, structure 4 (glycogenin-1,6-{2[1,4-Glc], [1,4-Glc]})  (extracellular space)

4. Oligo-1, 6-Glucosidase (Glygn4 -> Glygn5), Extracellular (O16G1e)
   glycogen, structure 4 (glycogenin-1,6-{2[1,4-Glc], [1,4-Glc]}) + H2O -> D-glucose + glycogen, structure 5 (glycogenin-2[1,4-Glc])  (extracellular space)

5. Glucoamylase, Extracellular (Glygn5 -> Malt) (GAMYe)
   glycogen, structure 5 (glycogenin-2[1,4-Glc]) + H2O -> Tyr-194 of apo-glycogenin protein (primer for glycogen synthesis) + Maltose  (extracellular space)

6. Maltodextrin glucosidase (dextrin) (DEXTRINASE), EC 3.2.1.20
   Dextrin + 5 H2O -> 6 D-glucose  (cytosol)
   Genes: WP_001044722.1 or BCERE0005_RS18510 or WP_002098109.1

7. Sucrose:sucrose 1F-beta-D-fructosyltransferase (S1FBFRCTSLT)
   2 Sucrose <-> 1F-beta-D-Fructosylsucrose + D-glucose  (cytosol)
   Genes: BCERE0005_RS02800 or WP_000150184.1 or BCERE0005_RS21660 or WP_000658370.1

8. glycogen synthase (ADPGlc) (GLCS1), EC 2.4.1.21
   ADP alpha-D-glucoside(2-) -> ADP + Glycogen + H+  (cytosol)
   Genes: BCERE0005_RS23045

9. glycogen phosphorylase (GLCP)
   Glycogen + phosphate -> D-Glucose 1-phosphate  (cytosol)
   Genes: BCERE0005_RS23040 or WP_000494064.1

10. 3 phospho D glyceroyl phosphate alpha D glucose 1 phosphate 6 phosphotransferase (G16BPSi)
   3-Phospho-D-glyceroyl phosphate + D-Glucose 1-phosphate -> 3-Phospho-D-glycerate + Alpha-D-Glucose 1,6-bisphosphate  (cytosol)
   Genes: BCERE0005_RS22085

11. Glucose-1-phosphate cytidylyltransferase (EC 2.7.7.33) (G1PCT)
   CTP + D-Glucose 1-phosphate + H+ <-> CDPglucose + Diphosphate  (cytosol)
   Genes: WP_000648800.1 or BCERE0005_RS15170 or WP_000864432.1 or BCERE0005_RS16035

12. D Glucose 1 phosphate D glucose 1 phosphate 6 phosphotransferase irreversible (G1PPTi)
   2 D-Glucose 1-phosphate + H+ -> Alpha-D-Glucose 1,6-bisphosphate + D-glucose  (cytosol)
   Genes: WP_001227521.1

13. Isomaltose 6-alpha-D-glucanohydrolase (ISOMALT), EC 3.2.1.10
   H2O + Isomaltose, Brachiose -> 2 D-glucose  (cytosol)
   Genes: WP_001044722.1 or BCERE0005_RS18510 or WP_002098109.1

14. Maltodextrin glucosidase (maltoheptaose) (MLTG5), EC 3.2.1.1
   H2O + maltoheptaose -> D-glucose + Maltohexaose  (cytosol)
   Genes: WP_002098109.1 or BCERE0005_RS18510 or WP_001044722.1

15. Maltodextrin glucosidase (maltohexaose) (MLTG4), EC 3.2.1.1
   H2O + Maltohexaose -> D-glucose + maltopentaose  (cytosol)
   Genes: WP_001044722.1 or BCERE0005_RS18510 or WP_002098109.1

16. Maltodextrin glucosidase (maltopentaose) (MLTG3), EC 3.2.1.1
   H2O + maltopentaose -> D-glucose + Maltotetraose  (cytosol)
   Genes: BCERE0005_RS18510 or WP_002098109.1 or WP_001044722.1

17. Maltodextrin glucosidase (maltotetraose) (MLTG2), EC 3.2.1.1
   H2O + Maltotetraose -> D-glucose + maltotriose  (cytosol)
   Genes: BCERE0005_RS18510 or WP_002098109.1 or WP_001044722.1

18. Maltodextrin Glucosidase (Maltotriose) (MLTG1), EC 3.2.1.20
   H2O + maltotriose -> D-glucose + Maltose  (cytosol)
   Genes: BCERE0005_RS18510 or WP_002098109.1 or WP_001044722.1

19. Alpha-Glucosidase (MALT), EC 3.2.1.20
   H2O + Maltose -> 2 D-glucose  (cytosol)
   Genes: (BCERE0005_RS18510 or WP_002098109.1 or WP_001044722.1) or BCERE0005_RS01885

20. maltose O-acetyltransferase (MALTATr), EC 2.3.1.79
   Acetyl-CoA + Maltose <-> Acetyl-maltose + CoA  (cytosol)
   Genes: (WP_000845582.1 or BCERE0005_RS21785) or BCERE0005_RS11505

21. trehalose-6-phosphate hydrolase (TRE6PH), EC 3.2.1.93
   H2O + alpha,alpha-Trehalose 6-phosphate -> D-Glucose 6-phosphate + D-glucose  (cytosol)
   Genes: BCERE0005_RS02960